Opt171101_1.gapfilled (migp11/consistency-analysis): Leucine Degradation and HMG-CoA Metabolism
Organism: an organism or community that the file does not name
4 reactions and 2 genes.

- HMG-CoA ⇌ 3-Methylglutaconyl-CoA + H2O in the cytosol. (S)-3-Hydroxy-3-methylglutaryl-CoA hydro-lyase (EC 4.2.1.18), encoded by GAPFILLING.
- Dimethylacryloyl-CoA + H2CO3 + ATP ⇌ 3-Methylglutaconyl-CoA + H+ + ADP + Phosphate in the cytosol. 3-Methylcrotonoyl-CoA:carbon-dioxide ligase (ADP-forming) (EC 6.4.1.4), encoded by GAPFILLING.
- L-Leucine + 2-Oxoglutarate ⇌ DL-Glutaminic acid + 4MOP in the cytosol. L-Leucine:2-oxoglutarate aminotransferase (EC 2.6.1.42, 2.6.1.6, 2.6.1.67), encoded by peg.758.
- FAD + Isovaleryl-CoA ⇌ FADH2 + Dimethylacryloyl-CoA in the cytosol. 3-Methylbutanoyl-CoA:(acceptor) 2,3-oxidoreductase (EC 1.3.8.4, 1.3.99.10, 1.3.99.3), encoded by GAPFILLING.